AGORA2 Proteus mirabilis WGLW6: Pentose and glucuronate interconversions
Organism: Proteus mirabilis WGLW6
11 reactions and 19 genes.
Reactions are grouped by the subsystem they have in other AGORA2 strains.

reaction | equation | compartment | EC | gene rule | PMID
arabinose-5-phosphate isomerase | D-ribulose 5-phosphate(2-) <-> D-Arabinose 5-phosphate | cytoplasm | 5.3.1.13 | HMPREF1311_RS12225 or HMPREF1311_RS10105 | -
2-dehydro-3-deoxygluconokinase | 2-Dehydro-3-deoxy-D-gluconate + ATP -> 2-Dehydro-3-deoxy-D-gluconate 6-phosphate + ADP + H+ | cytoplasm | 2.7.1.178, 2.7.1.45 | HMPREF1311_RS10170 or HMPREF1311_RS13060 | -
2-deoxy-D-gluconate 3-dehydrogenase | 2-Dehydro-3-deoxy-D-gluconate + NAD+ <-> 2,5-Diketo-3-deoxy-D-gluconate + H+ + NADH | cytoplasm | - | WP_004248613.1 or HMPREF1311_RS10100 | -
2-deoxy-D-gluconate 3-dehydrogenase | 2-Deoxy-D-gluconate + NAD+ <-> 3-Dehydro-2-deoxy-D-gluconate + H+ + NADH | cytoplasm | - | WP_004248613.1 or HMPREF1311_RS10100 | -
D ribose aldose ketose isomerase | D-ribose <-> D-ribulose | cytoplasm | - | HMPREF1311_RS06430 | -
L-Galactono-1,4-lactone:oxygen 3-oxidoreductase | L-Galactono-1,4-lactone + O2 <-> L-ascorbate + Hydrogen peroxide + H+ | cytoplasm | - | WP_004246101.1 | -
ATP:D-galacturonate 1-phosphotransferase | ATP + D-Galacturonate <-> ADP + D-Galacturonate 1-phosphate | cytoplasm | - | WP_004247591.1 | -
ATP:D-ribulose-5-phosphate 1-phosphotransferase | ATP + D-ribulose 5-phosphate(2-) <-> ADP + H+ + D-Ribulose 1,5-bisphosphate | cytoplasm | 2.7.1.19 | WP_004246875.1 or HMPREF1311_RS14940 | -
L-ribulose-5-phosphate 3-epimerase | L-Ribulose 5-phosphate <-> L-Xylulose 5-phosphate | cytoplasm | - | 1125694.3.3692_38.peg | -
UDPglucoseNAD+ oxidoreductase | H2O + 2 NAD+ + UDPglucose <-> 3 H+ + 2 NADH + UDP-D-glucuronate | cytoplasm | 1.1.1.22 | WP_004249729.1 or HMPREF1311_RS17810 | -
xylose isomerase | aldehydo-D-xylose <-> D-xylulose | cytoplasm | 5.3.1.5 | WP_004248083.1 or HMPREF1311_RS06085 or WP_004249599.1 or HMPREF1311_RS14090 or WP_004249156.1 | -